iRJ1321_auto (pwendering/respiration_modelling): Modeling: Exchange Reaction
Organism: an organism or community that the file does not name
36 reactions.

Boundary reactions, extracellular, closed by default: Acetate; L-Arginine; Carbon monoxide; Fe3+; L-Glutamine; Glycine; Glycerol; Bicarbonate; L-Histidine; L-Leucine; L-Methionine; Ammonium; Nitrite; L-Ornithine; Sulfite; L-Tryptophan; Urea.

Boundary reactions, extracellular, enters the system: Biotin; Cobalt; Fe2+; Magnesium cation; Sodium cation; Nitrate; Orthophosphate; Sulfate.

Boundary reactions, extracellular, both ways: Carbon dioxide; Proton; Water; Oxygen; photon.

Boundary reactions, extracellular, leaves the system: Ethanol; Formate; beta-D-Glucose; D-Lactate; D-Ribose; Succinate.